One subsystem of Path2Models BMID000000140649, a genome-scale metabolic model of Desulfohalobium retbaense (strain DSM 5692): 22 reactions and 20 genes.
The model assigns no subsystems; reactions are grouped by the KEGG pathway of their KEGG reaction, so a group may be only a fragment of its pathway. Arrows are two-way because the pipeline did not curate directions.

1. 5,10-methylenetetrahydrofolate,NADPH:dUMP C-methyltransferase, EC 2.1.1.148
   H(+) + (6R)-5,10-methylenetetrahydrofolate + dUMP + NADPH <-> dTMP + NADP(+) + (6S)-5,6,7,8-tetrahydrofolate  (intracellular)
   Genes: Dret_1744 or MetaCyc_GHRJ_1781_MONOMER

2. 5,10-Methylenetetrahydrofolate:dUMP C-methyltransferase, EC 2.1.1.45
   (6R)-5,10-methylenetetrahydrofolate + dUMP <-> dTMP + dihydrofolate(2-)  (intracellular)

3. 5,6,7,8-tetrahydrofolate:NADP+ oxidoreductase, EC 1.5.1.3
   H(+) + dihydrofolate(2-) + NADPH <-> NADP(+) + (6S)-5,6,7,8-tetrahydrofolate  (intracellular)

4. 5-methyltetrahydrofolate:NADP+ oxidoreductase, EC 1.5.1.20, 1.7.99.5
   H(+) + (6R)-5,10-methylenetetrahydrofolate + NADPH <-> 5-methyltetrahydrofolate(2-) + NADP(+)  (intracellular)
   Genes: Dret_1105

5. 5-Methyltetrahydrofolate:L-homocysteine S-methyltransferase, EC 2.1.1.13, 2.1.1.14
   L-methionine zwitterion + (6S)-5,6,7,8-tetrahydrofolate <-> homocysteine zwitterion + 5-methyltetrahydrofolate(2-)  (intracellular)
   Genes: Dret_0859 or MetaCyc_GHRJ_875_MONOMER

6. 5-methyltetrahydrofolate:NAD+ oxidoreductase, EC 1.5.1.20
   H(+) + NADH(2-) + (6R)-5,10-methylenetetrahydrofolate <-> 5-methyltetrahydrofolate(2-) + NAD(+)  (intracellular)
   Genes: Dret_1105 or MetaCyc_GHRJ_1127_MONOMER

7. 5-methyltetrahydrofolate:ferredoxin oxidoreductase, EC 1.5.7.1
   2 H(+) + 2 reduced ferredoxin + (6R)-5,10-methylenetetrahydrofolate <-> 2 oxidized ferredoxin + 5-methyltetrahydrofolate(2-)  (intracellular)
   Genes: Dret_1105

8. Trimethylsulfonium:tetrahydrofolate N-methyltransferase, EC 2.1.1.19
   H(+) + 5-methyltetrahydrofolate(2-) + dimethyl sulfide <-> trimethylsulfonium + (6S)-5,6,7,8-tetrahydrofolate  (intracellular)

9. 10-Formyltetrahydrofolate:5'-phosphoribosylglycinamide formyltransferase, EC 2.1.2.2
   H(+) + N(2)-formyl-N(1)-(5-phospho-D-ribosyl)glycinamide(2-) + (6S)-5,6,7,8-tetrahydrofolate <-> 10-formyltetrahydrofolate(2-) + N(1)-(5-phospho-D-ribosyl)glycinamide(1-)  (intracellular)
   Genes: Dret_0253 or Dret_2282 or Dret_2286 or MetaCyc_GHRJ_255_MONOMER

10. 10-Formyltetrahydrofolate:5'-phosphoribosyl-5-amino-4-imidazolecarboxamide formyltransferase, EC 2.1.2.3
   10-formyltetrahydrofolate(2-) + 5-amino-1-(5-phospho-D-ribosyl)imidazole-4-carboxamide(2-) <-> 5-formamido-1-(5-phospho-D-ribosyl)imidazole-4-carboxamide(2-) + (6S)-5,6,7,8-tetrahydrofolate  (intracellular)
   Genes: Dret_2282 or Dret_2286 or Dret_0253 or MetaCyc_GHRJ_2342_MONOMER

11. 5,10-Methylenetetrahydrofolate:glycine hydroxymethyltransferase, EC 2.1.2.1
   (6R)-5,10-methylenetetrahydrofolate + H2O + glycine <-> L-serine + (6S)-5,6,7,8-tetrahydrofolate  (intracellular)
   Genes: Dret_1418 or Dret_1559 or MetaCyc_GHRJ_1444_MONOMER

12. S-aminomethyldihydrolipoylprotein:(6S)-tetrahydrofolate aminomethyltransferase (ammonia-forming), EC 2.1.2.10
   NH4(+) + dihydrolipoylprotein + (6R)-5,10-methylenetetrahydrofolate <-> (6S)-5,6,7,8-tetrahydrofolate + S(8)-aminomethyldihydrolipoylprotein  (intracellular)
   Genes: Dret_1559 or Dret_1418

13. 10-Formyltetrahydrofolate amidohydrolase, EC 3.5.1.10
   H2O + 10-formyltetrahydrofolate(2-) <-> H(+) + formate + (6S)-5,6,7,8-tetrahydrofolate  (intracellular)
   Genes: Dret_0523 or MetaCyc_GHRJ_528_MONOMER

14. Formate:tetrahydrofolate ligase (ADP-forming), EC 3.5.4.9, 6.3.4.3
   ATP + formate + (6S)-5,6,7,8-tetrahydrofolate <-> 10-formyltetrahydrofolate(2-) + ADP + phosphate  (intracellular)
   Genes: Dret_0253 or Dret_2282 or Dret_2286 or MetaCyc_GHRJ_220_MONOMER

15. 5,10-Methenyltetrahydrofolate 5-hydrolase (decyclizing), EC 3.5.4.9, 6.3.4.3
   H2O + (6R)-5,10-methenyltetrahydrofolate <-> H(+) + 10-formyltetrahydrofolate(2-)  (intracellular)
   Genes: Dret_0218 or MetaCyc_GHRJ_220_MONOMER

16. 10-Formyltetrahydrofolate:L-methionyl-tRNA N-formyltransferase, EC 2.1.2.9
   (6S)-5,6,7,8-tetrahydrofolate + N-formylmethionyl-tRNA(fMet) <-> 10-formyltetrahydrofolate(2-) + Met-tRNA(Met)  (intracellular)
   Genes: Dret_0016

17. R04326, EC 2.1.2.2
   H2O + N(1)-(5-phospho-D-ribosyl)glycinamide(1-) + (6R)-5,10-methenyltetrahydrofolate <-> 2 H(+) + N(2)-formyl-N(1)-(5-phospho-D-ribosyl)glycinamide(2-) + (6S)-5,6,7,8-tetrahydrofolate  (intracellular)
   Genes: Dret_0253

18. 5,10-Methylenetetrahydrofolate:D-alanine 2-hydroxymethyltransferase, EC 2.1.2.7
   D-alanine zwitterion + (6R)-5,10-methylenetetrahydrofolate + H2O <-> 2-methylserine zwitterion + (6S)-5,6,7,8-tetrahydrofolate  (intracellular)
   Genes: Dret_1418 or Dret_1559

19. 5,10-methylenetetrahydrofolate:NAD+ oxidoreductase, EC 1.5.1.15, 1.5.1.5
   (6R)-5,10-methylenetetrahydrofolate + NAD(+) <-> NADH(2-) + (6R)-5,10-methenyltetrahydrofolate  (intracellular)
   Genes: Dret_0218 or MetaCyc_GHRJ_220_MONOMER

20. 5,10-methylenetetrahydrofolate:NADP+ oxidoreductase, EC 1.5.1.5
   (6R)-5,10-methylenetetrahydrofolate + NADP(+) <-> (6R)-5,10-methenyltetrahydrofolate + NADPH  (intracellular)
   Genes: Dret_0218 or MetaCyc_GHRJ_220_MONOMER

21. 5-Formyltetrahydrofolate cyclo-ligase (ADP-forming), EC 6.3.3.2
   H(+) + ATP + 5-Formyltetrahydrofolate <-> H(+) + (6R)-5,10-methenyltetrahydrofolate + ADP + phosphate  (intracellular)
   Genes: Dret_1062

22. S-Aminomethyldihydrolipoylprotein:(6S)-tetrahydrofolate aminomethyltransferase (ammonia-forming), EC 2.1.2.10
   H2O + (6R)-5,10-methenyltetrahydrofolate <-> H(+) + 5-Formyltetrahydrofolate  (intracellular)
   Genes: Dret_1559

Subsystem: One carbon pool by folate